Pathway: Selenocompound metabolism - Corynebacterium sp. 22KM0430
KEGG pathway cork00450
Organism: Corynebacterium sp. 22KM0430
Derived from the reference map by orthology, which does not show that the pathway is active here.
Only part of this genome's gene assignments is listed here.
Class: Metabolism > Metabolism of other amino acids

Reactions
Selenate => Adenylyl selenate. ATP + Selenate <=> Diphosphate + Adenylyl selenate (R04929, EC 2.7.7.4). Catalysed by sulfate adenylyltransferase subunit 2: cysD (OLX12_10490).
